One subsystem of 585528.15 (emmamglass/bacterialvaginosis_interactions), a genome-scale metabolic model of Gardnerella vaginalis ATCC 14018 = JCM 11026: 4 reactions and 1 gene.
The model file names no subsystems; reactions are grouped by the subsystem or pathway that their identifiers have in BiGG, VMH, KEGG or MetaCyc, so a group may be only a fragment of its pathway.
Gene identifiers with a prefix, such as metg:HT051_02635, appear to be sequence matches in KEGG and can belong to other species.

- Glycochenodeoxycholate + H2O <-> Glycine + Chenodiol in the cytosol. Glycochenodeoxycholate amidohydrolase (EC 3.5.1.24), encoded by metg:HT051_02635.
- Glycocholate + H2O <-> Cholate + Glycine in the cytosol. Glycocholate amidohydrolase (EC 3.5.1.24), encoded by metg:HT051_02635.
- Taurocholate + H2O <-> Taurine + Cholate in the cytosol. Taurocholate amidohydrolase (EC 3.5.1.24), encoded by metg:HT051_02635.
- Taurochenodeoxycholate + H2O <-> Taurine + Chenodiol in the cytosol. chenodeoxycholoyltaurine amidohydrolase (EC 3.5.1.24, 3.5.1.74), encoded by metg:HT051_02635.

Subsystem: Primary bile acid biosynthesis